One subsystem of soybeangeorge (diCenzo-Lab/011_2023_Soybean_FBA), a genome-scale metabolic model of an organism or community that the file does not name: 3 reactions and 6 genes.
The model file names no subsystems; reactions are grouped by the subsystem or pathway that their identifiers have in BiGG, VMH, KEGG or MetaCyc, so a group may be only a fragment of its pathway.

1. ATP:4-amino-5-hydroxymethyl-2-methylpyrimidine 5-phosphotransferase
   ATP + hydroxymethylpyrimidine -> H+ + ADP + 4-amino-2-methyl-5-phosphomethylpyrimidine  (cytosol)
   Genes: GN7V-63291 or GN7V-44814

2. 2-Methyl-4-amino-5-hydroxymethylpyrimidine-diphosphate:4-methyl-5-
   H+ + 4-amino-2-methyl-5-diphosphomethylpyrimidine + 4-methyl-5-(2-phosphonooxyethyl)thiazole -> diphosphate + thiamin phosphate  (cytosol)
   Genes: GN7V-63291 or GN7V-44814 or GN7V-65539 or GN7V-66546 or GN7V-66623

3. ATP:4-methyl-5-(2-hydroxyethyl)-thiazole 2-phosphotransferase
   ATP + 4-methyl-5-(β-hydroxyethyl)thiazole -> H+ + ADP + 4-methyl-5-(2-phosphonooxyethyl)thiazole  (cytosol)
   Genes: GN7V-50922

Genes: GN7V-63291, GN7V-44814, GN7V-65539, GN7V-66546, GN7V-66623, GN7V-50922

Subsystem: thiamine salvage II